Lactobacillus delbrueckii subsp. indicus strain JCM 15610 (Tjmoutinho/Lactobacillus): Retinol metabolism
Organism: Lactobacillus delbrueckii subsp. indicus
4 reactions and 2 genes.
The model file names no subsystems; reactions are grouped by the subsystem or pathway that their identifiers have in BiGG, VMH, KEGG or MetaCyc, so a group may be only a fragment of its pathway.

reaction | equation | compartment | EC | gene rule | PMID
Palmitoyl-CoA:retinol O-acyltransferase | Palmitoyl-CoA + Retinol <=> CoA + Retinol palmitate | cytosol | 2.3.1.76 | 249265_._3_._peg_._604 | -
Acyl-CoA:retinol O-acyltransferase | Retinol + Acyl-CoA <=> CoA + H+ + Retinyl ester | cytosol | 2.3.1.76 | 249265_._3_._peg_._604 | -
Retinol:NAD+ oxidoreductase | NAD + Retinol <=> NADH + H+ + Retinal | cytosol | 1.1.1.1, 1.1.1.105 | 249265_._3_._peg_._1514 | -
Palmitoyl-CoA:retinol O-acyltransferase | Palmitoyl-CoA + 11-cis-Retinol <=> CoA + 11-cis-Retinyl palmitate | cytosol | 2.3.1.76 | 249265_._3_._peg_._604 | -